Cardiolipin Biosynthesis CL(14:0/14:0/22:6(4Z,7Z,10Z,13Z,16Z,19Z)/14:0) (SMP0199113)

Organism: Homo sapiens
Category: Metabolic

Summary
Cardiolipin (CL) is an important component of the inner mitochondrial membrane where it constitutes about 20% of the total lipid composition. It is essential for the optimal function of numerous enzymes that are involved in mitochondrial energy metabolism (Wikipedia). Cardiolipin biosynthesis occurs mainly in the mitochondria, but there also exists an alternative synthesis route for CDP-diacylglycerol that takes place in the endoplasmic reticulum. This second route may supplement this pathway. All membrane-localized enzymes are coloured dark green in the image. First, dihydroxyacetone phosphate (or glycerone phosphate) from glycolysis is used by the cytosolic enzyme glycerol-3-phosphate dehydrogenase [NAD(+)] to synthesize sn-glycerol 3-phosphate. Second, the mitochondrial outer membrane enzyme glycerol-3-phosphate acyltransferase esterifies an acyl-group to the sn-1 position of sn-glycerol 3-phosphate to form 1-acyl-sn-glycerol 3-phosphate (lysophosphatidic acid or LPA). Third, the enzyme 1-acyl-sn-glycerol-3-phosphate acyltransferase converts LPA into phosphatidic acid (PA or 1,2-diacyl-sn-glycerol 3-phosphate) by esterifying an acyl-group to the sn-2 position of the glycerol backbone. PA is then transferred to the inner mitochondrial membrane to continue cardiolipin synthesis. Fourth, magnesium-dependent phosphatidate cytidylyltransferase catalyzes the conversion of PA into CDP-diacylglycerol. Fifth, CDP-diacylglycerol--glycerol-3-phosphate 3-phosphatidyltransferase synthesizes phosphatidylglycerophosphate (PGP). Sixth, phosphatidylglycerophosphatase and protein-tyrosine phosphatase dephosphorylates PGP to form phosphatidylglycerol (PG). Last, cardiolipin synthase catalyzes the synthesis of cardiolipin by transferring a phosphatidyl group from a second CDP-diacylglycerol to PG. It requires a divalent metal cation cofactor.

Reactions among these elements
1. Dihydroxyacetone phosphate + NADH => Glycerol 3-phosphate + NAD; catalysed by Glycerol-3-phosphate dehydrogenase [NAD(+)], cytoplasmic (GPD1)
2. CDP-DG(14:0/14:0) + Glycerol 3-phosphate => PGP(14:0/14:0) + Cytidine monophosphate; catalysed by CDP-diacylglycerol--glycerol-3-phosphate 3-phosphatidyltransferase, mitochondrial
3. Tetradecanoyl-CoA  + Glycerol 3-phosphate => Coenzyme A + LysoPA(14:0/0:0); catalysed by Glycerol-3-phosphate acyltransferase (GPAM), glycerol-3-phosphate acyltransferase
4. LysoPA(14:0/0:0) + Tetradecanoyl-CoA  => Coenzyme A + PA(14:0/14:0); catalysed by 1-Acyl-sn-glycerol-3-phosphate acyltransferase epsilon

Proteins
Glycerol-3-phosphate dehydrogenase [NAD(+)], cytoplasmic (GPD1, P21695); 1-Acyl-sn-glycerol-3-phosphate acyltransferase epsilon (AGPAT5, Q9NUQ2); Phosphatidate cytidylyltransferase 2 (CDS2, O95674); CDP-diacylglycerol--glycerol-3-phosphate 3-phosphatidyltransferase, mitochondrial (PGS1, Q32NB8); Phosphatidylglycerophosphatase and protein-tyrosine phosphatase 1 (PTPMT1, Q8WUK0); Cardiolipin synthase (CRLS1, Q9UJA2); Glycerol-3-phosphate acyltransferase

Genes in the diagram
GPAM

Metabolites
CDP-DG(14:0/14:0); Coenzyme A; Cytidine monophosphate; Cytidine triphosphate; Dihydroxyacetone phosphate; Glycerol 3-phosphate; Hydrogen Ion; LysoPA(14:0/0:0); NAD; NADH; PA(14:0/14:0); PG(16:0/16:0); PGP(14:0/14:0); Phosphate; Pyrophosphate; Tetradecanoyl-CoA ; Water

References
PMID 16678169, PMID 21173190, PMID 22409430, PMID 18238778, PMID 16460752, PMID 24549054, PMID 7772607, PMID 14702039, PMID 17974005